# Thiamine metabolism - Lactococcus lactis subsp. lactis CV56
KEGG pathway llt00730
Organism: Lactococcus lactis subsp. lactis CV56 (Prokaryotes > Bacteria > Bacilli > Lactococcus)
Derived from the reference map by orthology, which does not show that the pathway is active here.
Class: Metabolism > Metabolism of cofactors and vitamins

Thiamine salvage pathway, HMP/HET => TMP (module M00899, complete in this genome)
1) 5-(2-Hydroxyethyl)-4-methylthiazole => 4-Methyl-5-(2-phosphooxyethyl)thiazole. ATP + 5-(2-Hydroxyethyl)-4-methylthiazole <=> ADP + 4-Methyl-5-(2-phosphooxyethyl)thiazole (R04448, EC 2.7.1.50). Catalysed by hydroxyethylthiazole kinase: thiM (CVCAS_1231).
2) New starting compound: 4-Amino-5-hydroxymethyl-2-methylpyrimidine => 4-Amino-2-methyl-5-(phosphooxymethyl)pyrimidine. ATP + 4-Amino-5-hydroxymethyl-2-methylpyrimidine <=> ADP + 4-Amino-2-methyl-5-(phosphooxymethyl)pyrimidine (R03471, EC 2.7.1.49). Catalysed by hydroxymethylpyrimidine/phosphomethylpyrimidine kinase: thiD1 (CVCAS_1230).
3) 4-Amino-2-methyl-5-(phosphooxymethyl)pyrimidine => 4-Amino-5-hydroxymethyl-2-methylpyrimidine diphosphate. ATP + 4-Amino-2-methyl-5-(phosphooxymethyl)pyrimidine <=> ADP + 4-Amino-5-hydroxymethyl-2-methylpyrimidine diphosphate (R04509, EC 2.7.4.7). Catalysed by hydroxymethylpyrimidine/phosphomethylpyrimidine kinase: thiD1.
4) 4-Amino-5-hydroxymethyl-2-methylpyrimidine diphosphate + 4-Methyl-5-(2-phosphooxyethyl)thiazole => Thiamin monophosphate. 4-Amino-5-hydroxymethyl-2-methylpyrimidine diphosphate + 4-Methyl-5-(2-phosphooxyethyl)thiazole <=> Diphosphate + Thiamin monophosphate (R03223, EC 2.5.1.3). Catalysed by thiamine-phosphate pyrophosphorylase: thiE (CVCAS_1229).

Further reactions
- Adenylyl-[sulfur-carrier protein] => Thiocarboxy-[sulfur-carrier protein]. [Enzyme]-S-sulfanylcysteine + Adenylyl-[sulfur-carrier protein] + Reduced acceptor <=> AMP + Thiocarboxy-[sulfur-carrier protein] + [Enzyme]-cysteine + Acceptor (R07461, EC 2.8.1.4). Catalysed by tRNA uracil 4-sulfurtransferase: thiI (CVCAS_0362).
- 4-Amino-5-hydroxymethyl-2-methylpyrimidine diphosphate + 2-(2-Carboxy-4-methylthiazol-5-yl)ethyl phosphate => Thiamin monophosphate. 4-Amino-5-hydroxymethyl-2-methylpyrimidine diphosphate + 2-(2-Carboxy-4-methylthiazol-5-yl)ethyl phosphate <=> Thiamin monophosphate + Diphosphate + CO2 (R10712, EC 2.5.1.3). Catalysed by thiamine-phosphate pyrophosphorylase: thiE.
- Thiamin monophosphate => Thiamine. Thiamin monophosphate + H2O <=> Thiamine + Orthophosphate (R02135, EC 3.1.3.100). Catalysed by ribosome biogenesis GTPase / thiamine phosphate phosphatase: yuaD (CVCAS_1927).
- Thiamine => Thiamin diphosphate. ATP + Thiamine <=> AMP + Thiamin diphosphate (R00619, EC 2.7.6.2). Catalysed by thiamine pyrophosphokinase: tpk (CVCAS_1759).
- Thiamin diphosphate => Thiamin monophosphate. Thiamin diphosphate + H2O <=> Thiamin monophosphate + Orthophosphate (R00615, EC 3.6.1.-). Catalysed by ribosome biogenesis GTPase / thiamine phosphate phosphatase: yuaD.
- Thiamin diphosphate => Thiamin triphosphate. Thiamin diphosphate + ADP <=> Thiamin triphosphate + AMP (R11319, EC 2.7.4.3). Catalysed by adenylate kinase: adk (CVCAS_2061).
- Thiamine => 4-Amino-5-hydroxymethyl-2-methylpyrimidine + 5-(2-Hydroxyethyl)-4-methylthiazole. Thiamine + H2O <=> 4-Amino-5-hydroxymethyl-2-methylpyrimidine + 5-(2-Hydroxyethyl)-4-methylthiazole + H+ (R02133, EC 3.5.99.2). Catalysed by thiaminase (transcriptional activator TenA): tenA (CVCAS_1711).
- 4-Amino-5-aminomethyl-2-methylpyrimidine => 4-Amino-5-hydroxymethyl-2-methylpyrimidine. 4-Amino-5-aminomethyl-2-methylpyrimidine + H2O <=> 4-Amino-5-hydroxymethyl-2-methylpyrimidine + Ammonia (R09993, EC 3.5.99.2). Catalysed by thiaminase (transcriptional activator TenA): tenA.
- D-Glyceraldehyde 3-phosphate + Pyruvate => 1-Deoxy-D-xylulose 5-phosphate. Pyruvate + D-Glyceraldehyde 3-phosphate <=> 1-Deoxy-D-xylulose 5-phosphate + CO2 (R05636, EC 2.2.1.7). Catalysed by 1-deoxy-D-xylulose-5-phosphate synthase: dxsA (CVCAS_1387).
- [Enzyme]-cysteine + L-Cysteine => [Enzyme]-S-sulfanylcysteine. [Enzyme]-cysteine + L-Cysteine <=> [Enzyme]-S-sulfanylcysteine + L-Alanine (R07460, EC 2.8.1.7). Catalysed by cysteine desulfurase: nifZ (CVCAS_0446), nifS (CVCAS_1796).

Modules complete in this genome
- Thiamine salvage pathway, HMP/HET => TMP (M00899)
